sf301 (PaulineGHG/aucomana): methylerythritol phosphate pathway II
Organism: an organism or community that the file does not name
9 reactions and 9 genes.

reaction | equation | compartment | EC | gene rule | PMID
2.7.7.60-RXN: CTP: 2-C-Methyl-D-erythritol 4-phosphate cytidylyltransferase | H+ + 2-C-methyl-D-erythritol 4-phosphate + CTP → 4-(cytidine 5'-diphospho)-2-C-methyl-D-erythritol + diphosphate | cytosol | - | SF2770 | -
2.7.1.148-RXN: ATP: 4-(Cytidine 5'-diphospho)-2-C-methyl-D-erythritol | 4-(cytidine 5'-diphospho)-2-C-methyl-D-erythritol + ATP → H+ + 2-phospho-4-(cytidine 5'-diphospho)-2-C-methyl-D-erythritol + ADP | cytosol | - | SF1211 | -
RXN0-302: 2-Phospho-4-(cytidine 5'-diphospho)-2-C-methyl-D-erythritol | 2-phospho-4-(cytidine 5'-diphospho)-2-C-methyl-D-erythritol → 2-C-methyl-D-erythritol-2,4-cyclodiphosphate + CMP | cytosol | - | SF2769 | -
RXN0-882: (E)-4-hydroxy-3-methylbut-2-en-1-yl-diphosphate:oxidized ferredoxin oxidoreductase | 2-C-methyl-D-erythritol-2,4-cyclodiphosphate + 2 a reduced ferredoxin [iron-sulfur] cluster + H+ → (E)-4-hydroxy-3-methylbut-2-en-1-yl diphosphate + 2 an oxidized ferredoxin [iron-sulfur] cluster + H2O | cytosol | - | SF2561 | -
ISPH2-RXN: LytB protein | (E)-4-hydroxy-3-methylbut-2-en-1-yl diphosphate + 2 a reduced ferredoxin [iron-sulfur] cluster + 2 H+ → isopentenyl diphosphate + 2 an oxidized ferredoxin [iron-sulfur] cluster + H2O | cytosol | - | (SF0907) or (SF0026) | -
IPPISOM-RXN: Isopentenyl-diphosphate delta3-delta2-isomerase | isopentenyl diphosphate ⇌ prenyl diphosphate | cytosol | - | SF2875 | -
RXN0-884: LytB protein | (E)-4-hydroxy-3-methylbut-2-en-1-yl diphosphate + 2 a reduced ferredoxin [iron-sulfur] cluster + 2 H+ → prenyl diphosphate + 2 an oxidized ferredoxin [iron-sulfur] cluster + H2O | cytosol | - | (SF0907) or (SF0026) | -
DXPREDISOM-RXN: 1-Deoxy-D-xylulose-5-phosphate isomeroreductase | 2-C-methyl-D-erythritol 4-phosphate + NADP+ ⇌ 1-deoxy-D-xylulose 5-phosphate + NADPH + H+ | cytosol | - | SF0163 | -
DXS-RXN: 1-deoxyxylulose-5-phosphate synthase; flavoprotein | H+ + pyruvate + D-glyceraldehyde 3-phosphate → 1-deoxy-D-xylulose 5-phosphate + CO2 | cytosol | - | SF0357 | -

Genes: SF1211, SF2770, SF0163, SF0357, SF2875, SF0907, SF0026, SF2769, SF2561